AGORA2 Campylobacter coli 2548: Arginine and proline metabolism
Organism: Campylobacter coli 2548
28 reactions and 31 genes.

- 1-Pyrroline-4-hydroxy-2-carboxylate + H2O + H+ <=> 2,5-Dioxopentanoate + Ammonium in the cytosol. 1-Pyrroline-4-hydroxy-2-carboxylate aminohydrolase (decyclizing) (EC 3.5.4.22), encoded by CCO105_RS00935.
- N-acetyl-L-glutamate(2-) + ATP => N-acetyl-L-gamma-glutamyl phosphate(3-) + ADP in the cytosol. acetylglutamate kinase (EC 2.7.2.8), encoded by 887315.3.464_2.peg.
- N(2)-acetyl-L-ornithine + Carbamoyl phosphate => N-Acetyl-L-citrulline + phosphate in the cytosol. N-acetylornithine carbamoyltransferase (EC 2.1.3.9), encoded by WP_002781963.1 or CCO105_RS06305.
- N(2)-acetyl-L-ornithine + 2-Oxoglutarate <=> 2-acetamido-5-oxopentanoate + L-glutamate in the cytosol. acetylornithine transaminase (EC 2.6.1.11), encoded by 887315.3.465_7.peg.
- ATP + L-glutamate => ADP + L-Glutamate 5-phosphate in the cytosol. glutamate 5-kinase (EC 2.7.2.11), encoded by 887315.3.340.peg.
- L-Glutamate 5-phosphate + H+ + NADPH <=> L-Glutamate 5-semialdehyde + NADP+ + phosphate in the cytosol. Glutamate-5-semialdehyde dehydrogenase, reversible (EC 1.2.1.41), encoded by 887315.3.1143.peg.
- S-Adenosyl-L-methionine + H+ => S-Adenosylmethioninamine + CO2 in the cytosol. Adenosylmethionine Decarboxylase (EC 4.1.1.50), no gene assigned.
- Allophanate + H2O + 3 H+ => 2 CO2 + 2 Ammonium in the cytosol. allophanate hydrolase (EC 3.5.1.54), encoded by (pxpB or WP_002787655.1) or (CCO105_RS06075 and CCO105_RS06070).
- 4-Guanidinobutanamide + H2O => 4-Guanidinobutanoate + Ammonium in the cytosol. amidase (EC 3.5.1.4), encoded by CCO105_RS01800 or CCO105_RS03755.
- 4-Aminobutanoate + L-arginine <=> 4-Guanidinobutanoate + Ornithine in the cytosol. L-Arginine:glycine amidinotransferase, encoded by FOC43_RS06105 or CCO105_RS04345.
- H2O + 2-Phenylacetamide => Ammonium + phenylacetate in the cytosol. amidase (EC 3.5.1.4), encoded by CCO105_RS01800 or CCO105_RS03755.
- Acetamide + H2O => Acetate + Ammonium in the cytosol. amidase (EC 3.5.1.4), encoded by CCO105_RS03755 or CCO105_RS01800.
- Acrylamide + H2O => acrylate + Ammonium in the cytosol. amidase (EC 3.5.1.4), encoded by CCO105_RS01800 or CCO105_RS03755.
- L-arginine + H+ => agmatinium(2+) + CO2 in the cytosol. arginine decarboxylase (EC 4.1.1.19), encoded by speA or CCO105_RS01505.
- agmatinium(2+) + H2O => N-Carbamoylputrescine + Ammonium in the cytosol. Agmantine deiminase (EC 3.5.3.12), encoded by CCO105_RS01810.
- creatinine + H2O + H+ <=> N-Methylhydantoin + Ammonium in the cytosol. Creatinine iminohydrolase, encoded by CCO105_RS02660.
- 2-Oxoglutarate + erythro-4-hydroxy-L-glutamate(1-) => 4-hydroxy-2-oxoglutarate(2-) + L-glutamate in the cytosol. L-Erythro-4-Hydroxyglutamate:2-Oxoglutarate Aminotransferase (EC 2.6.1.1), encoded by FOC43_RS03865 or CCO105_RS01495 or CCO105_RS03840 or WP_002778622.1.
- gamma-glutamyl-gamma-butyraldehyde + H2O + NADP+ <=> gamma-glutamyl-gamma aminobutyric acid + 2 H+ + NADPH in the cytosol. gamma-glutamyl-gamma aminobutyric acid dehydrogenase (EC 1.2.1.-), encoded by CCO105_RS04200 or WP_002783302.1.
- gamma-glutamyl-gamma-butyraldehyde + H2O + NAD+ <=> gamma-glutamyl-gamma aminobutyric acid + 2 H+ + NADH in the cytosol. Gamma-glutamyl-gamma aminobutyric acid dehydrogenase, NAD (EC 1.2.1.-), encoded by CCO105_RS04200 or WP_002783302.1.
- ATP + Reduced glutathione + Spermidine => ADP + Glutathionylspermidine + H+ + phosphate in the cytosol. Glutathionylspermidine synthetase (EC 6.3.1.8), encoded by WP_002787525.1.
- S-Adenosyl-L-methionine + [Myeline basic protein] L-arginine <=> S-Adenosyl-L-homocysteine + H+ + [Myeline basic protein] N(omega)-methyl-L-arginine in the cytosol. S-Adenosyl-L-methionine:[myelin-basic-protein]-arginine N-omega methyltransferase, encoded by WP_002788197.1.
- 5-Methylthioadenosine + H2O => 5-Methylthio-D-ribose + Adenine in the cytosol. methylthioadenosine nucleosidase (EC 3.2.2.16), no gene assigned.
- NADP+ + L-proline <=> 1-Pyrroline-5-carboxylate + 2 H+ + NADPH in the cytosol. L-ProlineNADP+ 5-oxidoreductase (EC 1.5.1.2), encoded by WP_002787902.1 or CCO105_RS04945.
- NAD+ + L-proline => 1-Pyrroline-5-carboxylate + 2 H+ + NADH in the cytosol. L-ProlineNAD+ 5-Oxidoreductase (EC 1.5.1.2, 1.5.99.8), encoded by WP_002787902.1 or CCO105_RS04945.
- FAD + L-proline => 1-Pyrroline-5-carboxylate + FADH2 + H+ in the cytosol. Proline Dehydrogenase (EC 1.5.-.-, 1.5.99.8), encoded by CCO105_RS05895.
- trans-4-hydroxy-L-proline + FAD <=> L-1-Pyrroline-3-hydroxy-5-carboxylate + FADH2 + H+ in the cytosol. Proline dehydrogenase (trans-4-Hydroxy-L-proline) (EC 1.5.99.8), encoded by CCO105_RS05895.
- Putrescine + Spermidine <=> trimethylenediaminium + Homospermidine in the cytosol. Spermidine:putrescine 4-aminobutyltransferase, encoded by WP_002787451.1.
- H2O + 2 H+ + Urea => CO2 + 2 Ammonium in the cytosol. urease (EC 3.5.1.5), encoded by CCO105_RS01800.

Genes: CCO105_RS00935, 887315.3.464_2.peg, WP_002781963.1, CCO105_RS06305, 887315.3.465_7.peg, CCO105_RS01810, pxpB, WP_002787655.1, CCO105_RS06075, CCO105_RS06070, CCO105_RS01800, CCO105_RS03755, FOC43_RS06105, CCO105_RS04345, speA, CCO105_RS01505, CCO105_RS02660, FOC43_RS03865, CCO105_RS01495, CCO105_RS03840, WP_002778622.1, 887315.3.1143.peg, CCO105_RS04200, WP_002783302.1, 887315.3.340.peg, WP_002787525.1, WP_002788197.1, WP_002787902.1, CCO105_RS04945, CCO105_RS05895, WP_002787451.1